GCF_964249565.1 (pascalaldo/bigg_models_data): Pyrimidine catabolism
Organism: an organism or community that the file does not name
4 reactions and 1 gene.
The model file names no subsystems; reactions are grouped by the subsystem or pathway that their identifiers have in BiGG, VMH, KEGG or MetaCyc, so a group may be only a fragment of its pathway.

1. Dihydropyrimidinase (5,6-dihydrouracil) (DHPM1), EC 3.5.2.2
   5,6-dihydrouracil + H2O -> N-Carbamoyl-beta-alanine + H+  (cytosol)

2. B-ureidopropionase (UPPN), EC 3.5.1.6
   N-Carbamoyl-beta-alanine + H2O + 2 H+ -> Beta-Alanine + CO2 + Ammonium  (cytosol)
   Genes: CLOINNGCF_964249565_20955

3. Dihydropyrimidinase (dihydrothymine) (DHPM2), EC 3.5.2.2
   5,6-Dihydrothymine + H2O -> 3-Ureidoisobutyrate + H+  (cytosol)

4. Dihydrothymin dehydrogenase (NADP) (DURAD2), EC 1.3.1.2
   5,6-Dihydrothymine + NADP+ <-> H+ + NADPH + Thymine  (cytosol)